One subsystem of Pre-synaptic neuron GSMM (SchroederLabWSU/ecMMU1868-TPS), a genome-scale metabolic model of Mus musculus: 335 reactions and 26 genes (part 3 of 4).

reaction | equation | compartment | EC | gene rule | PMID
V-Type ATPase, H+ Transporting, Lysosomal | ATP [cytoplasm] + H2O [cytoplasm] + 0.00308999 prot_A0A0A0MQI2 [cytoplasm] + 0.0196684 prot_A0A494BAP5 [cytoplasm] + 0.0273191 prot_P63082 [cytoplasm] + 0.0696647 prot_Q921S5 [cytoplasm] + 0.166712 prot_Q9Z1G4 [cytoplasm] → ADP [cytoplasm] + H+ [lysosome] + Orthophosphate [cytoplasm] | several | - | Atp6v0b and Atp6v0c and Atp6v0e and Atp6v0a1 and Atp6v0d1 | -
V-Type ATPase, H+ Transporting, Lysosomal | ATP [cytoplasm] + H2O [cytoplasm] + 0.271337 prot_A0A0A6YVU0 [cytoplasm] + 0.136144 prot_A0A0N4SVE1 [cytoplasm] + 0.387562 prot_A0A0U1RNU9 [cytoplasm] + 0.0597058 prot_A0A2I3BQD9 [cytoplasm] + 0.138379 prot_D3YZ23 [cytoplasm] + 0.473259 prot_P57746 [cytoplasm] + 0.229364 prot_Q8BMC1 [cytoplasm] + 0.43886 prot_Q9D593 [cytoplasm] → ADP [cytoplasm] + H+ [lysosome] + Orthophosphate [cytoplasm] | several | - | Atp6v1d and Atp6v1h and Atp6v1f and Atp6v1b1 and Atp6v1e2 and Atp6v1g3 and Atp6v1c1 and Atp6v1a | -
V-Type ATPase, H+ Transporting, Lysosomal | ATP [cytoplasm] + H2O [cytoplasm] + 0.271337 prot_A0A0A6YVU0 [cytoplasm] + 0.136144 prot_A0A0N4SVE1 [cytoplasm] + 0.0597058 prot_A0A2I3BQD9 [cytoplasm] + 0.270236 prot_B0LAC8 [cytoplasm] + 0.138379 prot_D3YZ23 [cytoplasm] + 0.473259 prot_P57746 [cytoplasm] + 0.229364 prot_Q8BMC1 [cytoplasm] + 0.43886 prot_Q9D593 [cytoplasm] → ADP [cytoplasm] + H+ [lysosome] + Orthophosphate [cytoplasm] | several | - | Atp6v1d and Atp6v1f and Atp6v1e2 and Atp6v1g3 and Atp6v1h and Atp6v1c1 and Atp6v1a and Atp6v1b2 | -
V-Type ATPase, H+ Transporting, Lysosomal | ATP [cytoplasm] + H2O [cytoplasm] + 0.271337 prot_A0A0A6YVU0 [cytoplasm] + 0.136144 prot_A0A0N4SVE1 [cytoplasm] + 0.387562 prot_A0A0U1RNU9 [cytoplasm] + 0.182904 prot_A0A1Y7VLG0 [cytoplasm] + 0.18162 prot_B0V2H4 [cytoplasm] + 0.138379 prot_D3YZ23 [cytoplasm] + 0.473259 prot_P57746 [cytoplasm] + 0.43886 prot_Q9D593 [cytoplasm] → ADP [cytoplasm] + H+ [lysosome] + Orthophosphate [cytoplasm] | several | - | Atp6v1d and Atp6v1f and Atp6v1c2 and Atp6v1g2 and Atp6v1b1 and Atp6v1e2 and Atp6v1h and Atp6v1a | -
V-Type ATPase, H+ Transporting, Lysosomal | ATP [cytoplasm] + H2O [cytoplasm] + 1.58785 prot_A0A0A6YVU0 [cytoplasm] + 0.796705 prot_A0A0N4SVE1 [cytoplasm] + 1.47138 prot_A0A0N4SW07 [cytoplasm] + 1.07034 prot_A0A1Y7VLG0 [cytoplasm] + 1.5814 prot_B0LAC8 [cytoplasm] + 0.809787 prot_D3YZ23 [cytoplasm] + 2.76948 prot_P57746 [cytoplasm] + 1.34222 prot_Q8BMC1 [cytoplasm] → ADP [cytoplasm] + H+ [lysosome] + Orthophosphate [cytoplasm] | several | - | Atp6v1d and Atp6v1h and Atp6v1f and Atp6v1g3 and Atp6v1e1 and Atp6v1c2 and Atp6v1a and Atp6v1b2 | -
V-Type ATPase, H+ Transporting, Lysosomal | ATP [cytoplasm] + H2O [cytoplasm] + 0.271337 prot_A0A0A6YVU0 [cytoplasm] + 0.136144 prot_A0A0N4SVE1 [cytoplasm] + 0.182904 prot_A0A1Y7VLG0 [cytoplasm] + 0.270236 prot_B0LAC8 [cytoplasm] + 0.138379 prot_D3YZ23 [cytoplasm] + 0.473259 prot_P57746 [cytoplasm] + 0.228797 prot_Q3U7E0 [cytoplasm] + 0.43886 prot_Q9D593 [cytoplasm] → ADP [cytoplasm] + H+ [lysosome] + Orthophosphate [cytoplasm] | several | - | Atp6v1d and Atp6v1h and Atp6v1f and Atp6v1c2 and Atp6v1a and Atp6v1e2 and Atp6v1g1 and Atp6v1b2 | -
V-Type ATPase, H+ Transporting, Lysosomal | ATP [cytoplasm] + H2O [cytoplasm] + 0.271337 prot_A0A0A6YVU0 [cytoplasm] + 0.136144 prot_A0A0N4SVE1 [cytoplasm] + 0.0597058 prot_A0A2I3BQD9 [cytoplasm] + 0.270236 prot_B0LAC8 [cytoplasm] + 0.18162 prot_B0V2H4 [cytoplasm] + 0.138379 prot_D3YZ23 [cytoplasm] + 0.473259 prot_P57746 [cytoplasm] + 0.43886 prot_Q9D593 [cytoplasm] → ADP [cytoplasm] + H+ [lysosome] + Orthophosphate [cytoplasm] | several | - | Atp6v1d and Atp6v1f and Atp6v1c1 and Atp6v1g2 and Atp6v1a and Atp6v1e2 and Atp6v1h and Atp6v1b2 | -
V-Type ATPase, H+ Transporting, Lysosomal | ATP [cytoplasm] + H2O [cytoplasm] + 0.271337 prot_A0A0A6YVU0 [cytoplasm] + 0.136144 prot_A0A0N4SVE1 [cytoplasm] + 0.387562 prot_A0A0U1RNU9 [cytoplasm] + 0.0597058 prot_A0A2I3BQD9 [cytoplasm] + 0.138379 prot_D3YZ23 [cytoplasm] + 0.473259 prot_P57746 [cytoplasm] + 0.229364 prot_Q8BMC1 [cytoplasm] + 0.43886 prot_Q9D593 [cytoplasm] → ADP [cytoplasm] + H+ [lysosome] + Orthophosphate [cytoplasm] | several | - | Atp6v1d and Atp6v1f and Atp6v1g3 and Atp6v1b1 and Atp6v1e2 and Atp6v1h and Atp6v1c1 and Atp6v1a | -
V-Type ATPase, H+ Transporting, Lysosomal | ATP [cytoplasm] + H2O [cytoplasm] + 0.91529 prot_A0A0A6YVU0 [cytoplasm] + 0.459249 prot_A0A0N4SVE1 [cytoplasm] + 0.848156 prot_A0A0N4SW07 [cytoplasm] + 1.30735 prot_A0A0U1RNU9 [cytoplasm] + 0.201403 prot_A0A2I3BQD9 [cytoplasm] + 0.612651 prot_B0V2H4 [cytoplasm] + 0.46679 prot_D3YZ23 [cytoplasm] + 1.59643 prot_P57746 [cytoplasm] → ADP [cytoplasm] + H+ [lysosome] + Orthophosphate [cytoplasm] | several | - | Atp6v1d and Atp6v1h and Atp6v1f and Atp6v1e1 and Atp6v1g2 and Atp6v1b1 and Atp6v1a and Atp6v1c1 | -
V-Type ATPase, H+ Transporting, Lysosomal | ATP [cytoplasm] + H2O [cytoplasm] + 1.58785 prot_A0A0A6YVU0 [cytoplasm] + 0.796705 prot_A0A0N4SVE1 [cytoplasm] + 1.47138 prot_A0A0N4SW07 [cytoplasm] + 1.07034 prot_A0A1Y7VLG0 [cytoplasm] + 1.5814 prot_B0LAC8 [cytoplasm] + 0.809787 prot_D3YZ23 [cytoplasm] + 2.76948 prot_P57746 [cytoplasm] + 1.34222 prot_Q8BMC1 [cytoplasm] → ADP [cytoplasm] + H+ [lysosome] + Orthophosphate [cytoplasm] | several | - | Atp6v1d and Atp6v1f and Atp6v1h and Atp6v1g3 and Atp6v1e1 and Atp6v1c2 and Atp6v1a and Atp6v1b2 | -
V-Type ATPase, H+ Transporting, Lysosomal | ATP [cytoplasm] + H2O [cytoplasm] + 1.58785 prot_A0A0A6YVU0 [cytoplasm] + 0.796705 prot_A0A0N4SVE1 [cytoplasm] + 1.47138 prot_A0A0N4SW07 [cytoplasm] + 0.349394 prot_A0A2I3BQD9 [cytoplasm] + 1.5814 prot_B0LAC8 [cytoplasm] + 0.809787 prot_D3YZ23 [cytoplasm] + 2.76948 prot_P57746 [cytoplasm] + 1.34222 prot_Q8BMC1 [cytoplasm] → ADP [cytoplasm] + H+ [lysosome] + Orthophosphate [cytoplasm] | several | - | Atp6v1d and Atp6v1h and Atp6v1f and Atp6v1e1 and Atp6v1c1 and Atp6v1a and Atp6v1g3 and Atp6v1b2 | -
V-Type ATPase, H+ Transporting, Lysosomal | ATP [cytoplasm] + H2O [cytoplasm] + 0.00308999 prot_A0A0A0MQI2 [cytoplasm] + 0.0196684 prot_A0A494BAP5 [cytoplasm] + 0.00772151 prot_B1AWC2 [cytoplasm] + 0.0273191 prot_P63082 [cytoplasm] + 0.165223 prot_Q920R6 [cytoplasm] → ADP [cytoplasm] + H+ [lysosome] + Orthophosphate [cytoplasm] | several | - | Atp6v0b and Atp6v0c and Atp6v0e and Atp6v0a4 and Atp6v0d2 | -
V-Type ATPase, H+ Transporting, Lysosomal | ATP [cytoplasm] + H2O [cytoplasm] + 1.58785 prot_A0A0A6YVU0 [cytoplasm] + 0.796705 prot_A0A0N4SVE1 [cytoplasm] + 1.47138 prot_A0A0N4SW07 [cytoplasm] + 0.349394 prot_A0A2I3BQD9 [cytoplasm] + 1.5814 prot_B0LAC8 [cytoplasm] + 1.06283 prot_B0V2H4 [cytoplasm] + 0.809787 prot_D3YZ23 [cytoplasm] + 2.76948 prot_P57746 [cytoplasm] → ADP [cytoplasm] + H+ [lysosome] + Orthophosphate [cytoplasm] | several | - | Atp6v1d and Atp6v1f and Atp6v1g2 and Atp6v1h and Atp6v1e1 and Atp6v1a and Atp6v1b2 and Atp6v1c1 | -
V-Type ATPase, H+ Transporting, Lysosomal | ATP [cytoplasm] + H2O [cytoplasm] + 1.58785 prot_A0A0A6YVU0 [cytoplasm] + 0.796705 prot_A0A0N4SVE1 [cytoplasm] + 1.47138 prot_A0A0N4SW07 [cytoplasm] + 0.349394 prot_A0A2I3BQD9 [cytoplasm] + 1.5814 prot_B0LAC8 [cytoplasm] + 1.06283 prot_B0V2H4 [cytoplasm] + 0.809787 prot_D3YZ23 [cytoplasm] + 2.76948 prot_P57746 [cytoplasm] → ADP [cytoplasm] + H+ [lysosome] + Orthophosphate [cytoplasm] | several | - | Atp6v1d and Atp6v1f and Atp6v1g2 and Atp6v1e1 and Atp6v1c1 and Atp6v1a and Atp6v1h and Atp6v1b2 | -
V-Type ATPase, H+ Transporting, Lysosomal | ATP [cytoplasm] + H2O [cytoplasm] + 1.58785 prot_A0A0A6YVU0 [cytoplasm] + 0.796705 prot_A0A0N4SVE1 [cytoplasm] + 1.47138 prot_A0A0N4SW07 [cytoplasm] + 0.349394 prot_A0A2I3BQD9 [cytoplasm] + 1.5814 prot_B0LAC8 [cytoplasm] + 0.809787 prot_D3YZ23 [cytoplasm] + 2.76948 prot_P57746 [cytoplasm] + 1.34222 prot_Q8BMC1 [cytoplasm] → ADP [cytoplasm] + H+ [lysosome] + Orthophosphate [cytoplasm] | several | - | Atp6v1d and Atp6v1f and Atp6v1g3 and Atp6v1e1 and Atp6v1c1 and Atp6v1a and Atp6v1h and Atp6v1b2 | -
V-Type ATPase, H+ Transporting, Lysosomal | ATP [cytoplasm] + H2O [cytoplasm] + 0.271337 prot_A0A0A6YVU0 [cytoplasm] + 0.136144 prot_A0A0N4SVE1 [cytoplasm] + 0.0597058 prot_A0A2I3BQD9 [cytoplasm] + 0.270236 prot_B0LAC8 [cytoplasm] + 0.138379 prot_D3YZ23 [cytoplasm] + 0.473259 prot_P57746 [cytoplasm] + 0.229364 prot_Q8BMC1 [cytoplasm] + 0.43886 prot_Q9D593 [cytoplasm] → ADP [cytoplasm] + H+ [lysosome] + Orthophosphate [cytoplasm] | several | - | Atp6v1d and Atp6v1f and Atp6v1g3 and Atp6v1e2 and Atp6v1h and Atp6v1c1 and Atp6v1a and Atp6v1b2 | -
V-Type ATPase, H+ Transporting, Lysosomal | ATP [cytoplasm] + H2O [cytoplasm] + 0.851869 prot_A0A0A6YVU0 [cytoplasm] + 0.427427 prot_A0A0N4SVE1 [cytoplasm] + 0.789386 prot_A0A0N4SW07 [cytoplasm] + 0.187448 prot_A0A2I3BQD9 [cytoplasm] + 0.848412 prot_B0LAC8 [cytoplasm] + 0.434445 prot_D3YZ23 [cytoplasm] + 1.48581 prot_P57746 [cytoplasm] + 0.718314 prot_Q3U7E0 [cytoplasm] → ADP [cytoplasm] + H+ [lysosome] + Orthophosphate [cytoplasm] | several | - | Atp6v1d and Atp6v1f and Atp6v1e1 and Atp6v1c1 and Atp6v1a and Atp6v1h and Atp6v1g1 and Atp6v1b2 | -
V-Type ATPase, H+ Transporting, Lysosomal | ATP [cytoplasm] + H2O [cytoplasm] + 0.91529 prot_A0A0A6YVU0 [cytoplasm] + 0.459249 prot_A0A0N4SVE1 [cytoplasm] + 0.848156 prot_A0A0N4SW07 [cytoplasm] + 1.30735 prot_A0A0U1RNU9 [cytoplasm] + 0.201403 prot_A0A2I3BQD9 [cytoplasm] + 0.612651 prot_B0V2H4 [cytoplasm] + 0.46679 prot_D3YZ23 [cytoplasm] + 1.59643 prot_P57746 [cytoplasm] → ADP [cytoplasm] + H+ [lysosome] + Orthophosphate [cytoplasm] | several | - | Atp6v1d and Atp6v1f and Atp6v1g2 and Atp6v1b1 and Atp6v1h and Atp6v1e1 and Atp6v1c1 and Atp6v1a | -
V-Type ATPase, H+ Transporting, Lysosomal | ATP [cytoplasm] + H2O [cytoplasm] + 1.58785 prot_A0A0A6YVU0 [cytoplasm] + 0.796705 prot_A0A0N4SVE1 [cytoplasm] + 1.47138 prot_A0A0N4SW07 [cytoplasm] + 1.07034 prot_A0A1Y7VLG0 [cytoplasm] + 1.5814 prot_B0LAC8 [cytoplasm] + 0.809787 prot_D3YZ23 [cytoplasm] + 2.76948 prot_P57746 [cytoplasm] + 1.34222 prot_Q8BMC1 [cytoplasm] → ADP [cytoplasm] + H+ [lysosome] + Orthophosphate [cytoplasm] | several | - | Atp6v1d and Atp6v1f and Atp6v1e1 and Atp6v1c2 and Atp6v1a and Atp6v1h and Atp6v1g3 and Atp6v1b2 | -
V-Type ATPase, H+ Transporting, Lysosomal | ATP [cytoplasm] + H2O [cytoplasm] + 0.851869 prot_A0A0A6YVU0 [cytoplasm] + 0.427427 prot_A0A0N4SVE1 [cytoplasm] + 0.789386 prot_A0A0N4SW07 [cytoplasm] + 0.574232 prot_A0A1Y7VLG0 [cytoplasm] + 0.848412 prot_B0LAC8 [cytoplasm] + 0.434445 prot_D3YZ23 [cytoplasm] + 1.48581 prot_P57746 [cytoplasm] + 0.718314 prot_Q3U7E0 [cytoplasm] → ADP [cytoplasm] + H+ [lysosome] + Orthophosphate [cytoplasm] | several | - | Atp6v1d and Atp6v1h and Atp6v1f and Atp6v1e1 and Atp6v1c2 and Atp6v1a and Atp6v1g1 and Atp6v1b2 | -
V-Type ATPase, H+ Transporting, Lysosomal | ATP [cytoplasm] + H2O [cytoplasm] + 0.271337 prot_A0A0A6YVU0 [cytoplasm] + 0.136144 prot_A0A0N4SVE1 [cytoplasm] + 0.387562 prot_A0A0U1RNU9 [cytoplasm] + 0.0597058 prot_A0A2I3BQD9 [cytoplasm] + 0.138379 prot_D3YZ23 [cytoplasm] + 0.473259 prot_P57746 [cytoplasm] + 0.229364 prot_Q8BMC1 [cytoplasm] + 0.43886 prot_Q9D593 [cytoplasm] → ADP [cytoplasm] + H+ [lysosome] + Orthophosphate [cytoplasm] | several | - | Atp6v1d and Atp6v1f and Atp6v1g3 and Atp6v1b1 and Atp6v1e2 and Atp6v1h and Atp6v1a and Atp6v1c1 | -
V-Type ATPase, H+ Transporting, Lysosomal | ATP [cytoplasm] + H2O [cytoplasm] + 0.91529 prot_A0A0A6YVU0 [cytoplasm] + 0.459249 prot_A0A0N4SVE1 [cytoplasm] + 0.848156 prot_A0A0N4SW07 [cytoplasm] + 1.30735 prot_A0A0U1RNU9 [cytoplasm] + 0.201403 prot_A0A2I3BQD9 [cytoplasm] + 0.46679 prot_D3YZ23 [cytoplasm] + 1.59643 prot_P57746 [cytoplasm] + 0.773706 prot_Q8BMC1 [cytoplasm] → ADP [cytoplasm] + H+ [lysosome] + Orthophosphate [cytoplasm] | several | - | Atp6v1d and Atp6v1f and Atp6v1h and Atp6v1g3 and Atp6v1e1 and Atp6v1b1 and Atp6v1a and Atp6v1c1 | -
V-Type ATPase, H+ Transporting, Lysosomal | ATP [cytoplasm] + H2O [cytoplasm] + 0.00308999 prot_A0A0A0MQI2 [cytoplasm] + 0.0196684 prot_A0A494BAP5 [cytoplasm] + 0.0134366 prot_D6RFN1 [cytoplasm] + 0.0273191 prot_P63082 [cytoplasm] + 0.0696647 prot_Q921S5 [cytoplasm] → ADP [cytoplasm] + H+ [lysosome] + Orthophosphate [cytoplasm] | several | - | Atp6v0b and Atp6v0c and Atp6v0e and Tcirg1 and Atp6v0d1 | -
V-Type ATPase, H+ Transporting, Lysosomal | ATP [cytoplasm] + H2O [cytoplasm] + 1.58785 prot_A0A0A6YVU0 [cytoplasm] + 0.796705 prot_A0A0N4SVE1 [cytoplasm] + 1.47138 prot_A0A0N4SW07 [cytoplasm] + 0.349394 prot_A0A2I3BQD9 [cytoplasm] + 1.5814 prot_B0LAC8 [cytoplasm] + 0.809787 prot_D3YZ23 [cytoplasm] + 2.76948 prot_P57746 [cytoplasm] + 1.34222 prot_Q8BMC1 [cytoplasm] → ADP [cytoplasm] + H+ [lysosome] + Orthophosphate [cytoplasm] | several | - | Atp6v1d and Atp6v1f and Atp6v1h and Atp6v1e1 and Atp6v1a and Atp6v1g3 and Atp6v1c1 and Atp6v1b2 | -
V-Type ATPase, H+ Transporting, Lysosomal | ATP [cytoplasm] + H2O [cytoplasm] + 0.271337 prot_A0A0A6YVU0 [cytoplasm] + 0.136144 prot_A0A0N4SVE1 [cytoplasm] + 0.0597058 prot_A0A2I3BQD9 [cytoplasm] + 0.270236 prot_B0LAC8 [cytoplasm] + 0.138379 prot_D3YZ23 [cytoplasm] + 0.473259 prot_P57746 [cytoplasm] + 0.228797 prot_Q3U7E0 [cytoplasm] + 0.43886 prot_Q9D593 [cytoplasm] → ADP [cytoplasm] + H+ [lysosome] + Orthophosphate [cytoplasm] | several | - | Atp6v1d and Atp6v1f and Atp6v1a and Atp6v1e2 and Atp6v1h and Atp6v1g1 and Atp6v1c1 and Atp6v1b2 | -
V-Type ATPase, H+ Transporting, Lysosomal | ATP [cytoplasm] + H2O [cytoplasm] + 0.271337 prot_A0A0A6YVU0 [cytoplasm] + 0.136144 prot_A0A0N4SVE1 [cytoplasm] + 0.387562 prot_A0A0U1RNU9 [cytoplasm] + 0.0597058 prot_A0A2I3BQD9 [cytoplasm] + 0.18162 prot_B0V2H4 [cytoplasm] + 0.138379 prot_D3YZ23 [cytoplasm] + 0.473259 prot_P57746 [cytoplasm] + 0.43886 prot_Q9D593 [cytoplasm] → ADP [cytoplasm] + H+ [lysosome] + Orthophosphate [cytoplasm] | several | - | Atp6v1d and Atp6v1f and Atp6v1g2 and Atp6v1b1 and Atp6v1e2 and Atp6v1h and Atp6v1c1 and Atp6v1a | -
V-Type ATPase, H+ Transporting, Lysosomal | ATP [cytoplasm] + H2O [cytoplasm] + 0.91529 prot_A0A0A6YVU0 [cytoplasm] + 0.459249 prot_A0A0N4SVE1 [cytoplasm] + 0.848156 prot_A0A0N4SW07 [cytoplasm] + 1.30735 prot_A0A0U1RNU9 [cytoplasm] + 0.201403 prot_A0A2I3BQD9 [cytoplasm] + 0.46679 prot_D3YZ23 [cytoplasm] + 1.59643 prot_P57746 [cytoplasm] + 0.773706 prot_Q8BMC1 [cytoplasm] → ADP [cytoplasm] + H+ [lysosome] + Orthophosphate [cytoplasm] | several | - | Atp6v1d and Atp6v1f and Atp6v1h and Atp6v1g3 and Atp6v1e1 and Atp6v1c1 and Atp6v1b1 and Atp6v1a | -
V-Type ATPase, H+ Transporting, Lysosomal | ATP [cytoplasm] + H2O [cytoplasm] + 1.58785 prot_A0A0A6YVU0 [cytoplasm] + 0.796705 prot_A0A0N4SVE1 [cytoplasm] + 1.47138 prot_A0A0N4SW07 [cytoplasm] + 1.07034 prot_A0A1Y7VLG0 [cytoplasm] + 1.5814 prot_B0LAC8 [cytoplasm] + 1.06283 prot_B0V2H4 [cytoplasm] + 0.809787 prot_D3YZ23 [cytoplasm] + 2.76948 prot_P57746 [cytoplasm] → ADP [cytoplasm] + H+ [lysosome] + Orthophosphate [cytoplasm] | several | - | Atp6v1d and Atp6v1h and Atp6v1f and Atp6v1e1 and Atp6v1c2 and Atp6v1g2 and Atp6v1a and Atp6v1b2 | -
V-Type ATPase, H+ Transporting, Lysosomal | ATP [cytoplasm] + H2O [cytoplasm] + 0.271337 prot_A0A0A6YVU0 [cytoplasm] + 0.136144 prot_A0A0N4SVE1 [cytoplasm] + 0.182904 prot_A0A1Y7VLG0 [cytoplasm] + 0.270236 prot_B0LAC8 [cytoplasm] + 0.138379 prot_D3YZ23 [cytoplasm] + 0.473259 prot_P57746 [cytoplasm] + 0.228797 prot_Q3U7E0 [cytoplasm] + 0.43886 prot_Q9D593 [cytoplasm] → ADP [cytoplasm] + H+ [lysosome] + Orthophosphate [cytoplasm] | several | - | Atp6v1d and Atp6v1f and Atp6v1c2 and Atp6v1a and Atp6v1e2 and Atp6v1h and Atp6v1g1 and Atp6v1b2 | -
V-Type ATPase, H+ Transporting, Lysosomal | ATP [cytoplasm] + H2O [cytoplasm] + 0.851869 prot_A0A0A6YVU0 [cytoplasm] + 0.427427 prot_A0A0N4SVE1 [cytoplasm] + 0.789386 prot_A0A0N4SW07 [cytoplasm] + 0.187448 prot_A0A2I3BQD9 [cytoplasm] + 0.848412 prot_B0LAC8 [cytoplasm] + 0.434445 prot_D3YZ23 [cytoplasm] + 1.48581 prot_P57746 [cytoplasm] + 0.718314 prot_Q3U7E0 [cytoplasm] → ADP [cytoplasm] + H+ [lysosome] + Orthophosphate [cytoplasm] | several | - | Atp6v1d and Atp6v1h and Atp6v1f and Atp6v1e1 and Atp6v1c1 and Atp6v1a and Atp6v1g1 and Atp6v1b2 | -
V-Type ATPase, H+ Transporting, Lysosomal | ATP [cytoplasm] + H2O [cytoplasm] + 0.91529 prot_A0A0A6YVU0 [cytoplasm] + 0.459249 prot_A0A0N4SVE1 [cytoplasm] + 0.848156 prot_A0A0N4SW07 [cytoplasm] + 1.30735 prot_A0A0U1RNU9 [cytoplasm] + 0.201403 prot_A0A2I3BQD9 [cytoplasm] + 0.46679 prot_D3YZ23 [cytoplasm] + 1.59643 prot_P57746 [cytoplasm] + 0.773706 prot_Q8BMC1 [cytoplasm] → ADP [cytoplasm] + H+ [lysosome] + Orthophosphate [cytoplasm] | several | - | Atp6v1d and Atp6v1h and Atp6v1f and Atp6v1b1 and Atp6v1g3 and Atp6v1e1 and Atp6v1c1 and Atp6v1a | -
V-Type ATPase, H+ Transporting, Lysosomal | ATP [cytoplasm] + H2O [cytoplasm] + 0.271337 prot_A0A0A6YVU0 [cytoplasm] + 0.136144 prot_A0A0N4SVE1 [cytoplasm] + 0.387562 prot_A0A0U1RNU9 [cytoplasm] + 0.0597058 prot_A0A2I3BQD9 [cytoplasm] + 0.138379 prot_D3YZ23 [cytoplasm] + 0.473259 prot_P57746 [cytoplasm] + 0.228797 prot_Q3U7E0 [cytoplasm] + 0.43886 prot_Q9D593 [cytoplasm] → ADP [cytoplasm] + H+ [lysosome] + Orthophosphate [cytoplasm] | several | - | Atp6v1d and Atp6v1h and Atp6v1f and Atp6v1c1 and Atp6v1b1 and Atp6v1a and Atp6v1e2 and Atp6v1g1 | -
V-Type ATPase, H+ Transporting, Lysosomal | ATP [cytoplasm] + H2O [cytoplasm] + 0.91529 prot_A0A0A6YVU0 [cytoplasm] + 0.459249 prot_A0A0N4SVE1 [cytoplasm] + 0.848156 prot_A0A0N4SW07 [cytoplasm] + 1.30735 prot_A0A0U1RNU9 [cytoplasm] + 0.616984 prot_A0A1Y7VLG0 [cytoplasm] + 0.46679 prot_D3YZ23 [cytoplasm] + 1.59643 prot_P57746 [cytoplasm] + 0.773706 prot_Q8BMC1 [cytoplasm] → ADP [cytoplasm] + H+ [lysosome] + Orthophosphate [cytoplasm] | several | - | Atp6v1d and Atp6v1f and Atp6v1e1 and Atp6v1c2 and Atp6v1b1 and Atp6v1a and Atp6v1h and Atp6v1g3 | -
V-Type ATPase, H+ Transporting, Lysosomal | ATP [cytoplasm] + H2O [cytoplasm] + 0.00308999 prot_A0A0A0MQI2 [cytoplasm] + 0.0196684 prot_A0A494BAP5 [cytoplasm] + 0.00772151 prot_B1AWC2 [cytoplasm] + 0.0273191 prot_P63082 [cytoplasm] + 0.165223 prot_Q920R6 [cytoplasm] → ADP [cytoplasm] + H+ [lysosome] + Orthophosphate [cytoplasm] | several | - | Atp6v0b and Atp6v0c and Atp6v0e and Atp6v0d2 and Atp6v0a4 | -
V-Type ATPase, H+ Transporting, Lysosomal | ATP [cytoplasm] + H2O [cytoplasm] + 0.271337 prot_A0A0A6YVU0 [cytoplasm] + 0.136144 prot_A0A0N4SVE1 [cytoplasm] + 0.387562 prot_A0A0U1RNU9 [cytoplasm] + 0.0597058 prot_A0A2I3BQD9 [cytoplasm] + 0.18162 prot_B0V2H4 [cytoplasm] + 0.138379 prot_D3YZ23 [cytoplasm] + 0.473259 prot_P57746 [cytoplasm] + 0.43886 prot_Q9D593 [cytoplasm] → ADP [cytoplasm] + H+ [lysosome] + Orthophosphate [cytoplasm] | several | - | Atp6v1d and Atp6v1h and Atp6v1f and Atp6v1g2 and Atp6v1b1 and Atp6v1e2 and Atp6v1a and Atp6v1c1 | -
V-Type ATPase, H+ Transporting, Lysosomal | ATP [cytoplasm] + H2O [cytoplasm] + 0.271337 prot_A0A0A6YVU0 [cytoplasm] + 0.136144 prot_A0A0N4SVE1 [cytoplasm] + 0.387562 prot_A0A0U1RNU9 [cytoplasm] + 0.182904 prot_A0A1Y7VLG0 [cytoplasm] + 0.138379 prot_D3YZ23 [cytoplasm] + 0.473259 prot_P57746 [cytoplasm] + 0.228797 prot_Q3U7E0 [cytoplasm] + 0.43886 prot_Q9D593 [cytoplasm] → ADP [cytoplasm] + H+ [lysosome] + Orthophosphate [cytoplasm] | several | - | Atp6v1d and Atp6v1h and Atp6v1f and Atp6v1c2 and Atp6v1b1 and Atp6v1a and Atp6v1e2 and Atp6v1g1 | -
V-Type ATPase, H+ Transporting, Lysosomal | ATP [cytoplasm] + H2O [cytoplasm] + 1.58785 prot_A0A0A6YVU0 [cytoplasm] + 0.796705 prot_A0A0N4SVE1 [cytoplasm] + 1.47138 prot_A0A0N4SW07 [cytoplasm] + 1.07034 prot_A0A1Y7VLG0 [cytoplasm] + 1.5814 prot_B0LAC8 [cytoplasm] + 0.809787 prot_D3YZ23 [cytoplasm] + 2.76948 prot_P57746 [cytoplasm] + 1.34222 prot_Q8BMC1 [cytoplasm] → ADP [cytoplasm] + H+ [lysosome] + Orthophosphate [cytoplasm] | several | - | Atp6v1d and Atp6v1f and Atp6v1h and Atp6v1e1 and Atp6v1c2 and Atp6v1a and Atp6v1g3 and Atp6v1b2 | -
V-Type ATPase, H+ Transporting, Lysosomal | ATP [cytoplasm] + H2O [cytoplasm] + 0.271337 prot_A0A0A6YVU0 [cytoplasm] + 0.136144 prot_A0A0N4SVE1 [cytoplasm] + 0.182904 prot_A0A1Y7VLG0 [cytoplasm] + 0.270236 prot_B0LAC8 [cytoplasm] + 0.138379 prot_D3YZ23 [cytoplasm] + 0.473259 prot_P57746 [cytoplasm] + 0.229364 prot_Q8BMC1 [cytoplasm] + 0.43886 prot_Q9D593 [cytoplasm] → ADP [cytoplasm] + H+ [lysosome] + Orthophosphate [cytoplasm] | several | - | Atp6v1d and Atp6v1f and Atp6v1c2 and Atp6v1a and Atp6v1e2 and Atp6v1h and Atp6v1g3 and Atp6v1b2 | -
V-Type ATPase, H+ Transporting, Lysosomal | ATP [cytoplasm] + H2O [cytoplasm] + 1.58785 prot_A0A0A6YVU0 [cytoplasm] + 0.796705 prot_A0A0N4SVE1 [cytoplasm] + 1.47138 prot_A0A0N4SW07 [cytoplasm] + 1.07034 prot_A0A1Y7VLG0 [cytoplasm] + 1.5814 prot_B0LAC8 [cytoplasm] + 1.06283 prot_B0V2H4 [cytoplasm] + 0.809787 prot_D3YZ23 [cytoplasm] + 2.76948 prot_P57746 [cytoplasm] → ADP [cytoplasm] + H+ [lysosome] + Orthophosphate [cytoplasm] | several | - | Atp6v1d and Atp6v1f and Atp6v1g2 and Atp6v1h and Atp6v1e1 and Atp6v1c2 and Atp6v1a and Atp6v1b2 | -
V-Type ATPase, H+ Transporting, Lysosomal | ATP [cytoplasm] + H2O [cytoplasm] + 0.271337 prot_A0A0A6YVU0 [cytoplasm] + 0.136144 prot_A0A0N4SVE1 [cytoplasm] + 0.182904 prot_A0A1Y7VLG0 [cytoplasm] + 0.270236 prot_B0LAC8 [cytoplasm] + 0.138379 prot_D3YZ23 [cytoplasm] + 0.473259 prot_P57746 [cytoplasm] + 0.229364 prot_Q8BMC1 [cytoplasm] + 0.43886 prot_Q9D593 [cytoplasm] → ADP [cytoplasm] + H+ [lysosome] + Orthophosphate [cytoplasm] | several | - | Atp6v1d and Atp6v1f and Atp6v1g3 and Atp6v1c2 and Atp6v1a and Atp6v1e2 and Atp6v1h and Atp6v1b2 | -
V-Type ATPase, H+ Transporting, Lysosomal | ATP [cytoplasm] + H2O [cytoplasm] + 1.58785 prot_A0A0A6YVU0 [cytoplasm] + 0.796705 prot_A0A0N4SVE1 [cytoplasm] + 1.47138 prot_A0A0N4SW07 [cytoplasm] + 0.349394 prot_A0A2I3BQD9 [cytoplasm] + 1.5814 prot_B0LAC8 [cytoplasm] + 0.809787 prot_D3YZ23 [cytoplasm] + 2.76948 prot_P57746 [cytoplasm] + 1.34222 prot_Q8BMC1 [cytoplasm] → ADP [cytoplasm] + H+ [lysosome] + Orthophosphate [cytoplasm] | several | - | Atp6v1d and Atp6v1f and Atp6v1e1 and Atp6v1c1 and Atp6v1a and Atp6v1h and Atp6v1g3 and Atp6v1b2 | -
V-Type ATPase, H+ Transporting, Lysosomal | ATP [cytoplasm] + H2O [cytoplasm] + 0.271337 prot_A0A0A6YVU0 [cytoplasm] + 0.136144 prot_A0A0N4SVE1 [cytoplasm] + 0.387562 prot_A0A0U1RNU9 [cytoplasm] + 0.0597058 prot_A0A2I3BQD9 [cytoplasm] + 0.138379 prot_D3YZ23 [cytoplasm] + 0.473259 prot_P57746 [cytoplasm] + 0.229364 prot_Q8BMC1 [cytoplasm] + 0.43886 prot_Q9D593 [cytoplasm] → ADP [cytoplasm] + H+ [lysosome] + Orthophosphate [cytoplasm] | several | - | Atp6v1d and Atp6v1h and Atp6v1f and Atp6v1g3 and Atp6v1b1 and Atp6v1e2 and Atp6v1c1 and Atp6v1a | -
V-Type ATPase, H+ Transporting, Lysosomal | ATP [cytoplasm] + H2O [cytoplasm] + 0.271337 prot_A0A0A6YVU0 [cytoplasm] + 0.136144 prot_A0A0N4SVE1 [cytoplasm] + 0.387562 prot_A0A0U1RNU9 [cytoplasm] + 0.182904 prot_A0A1Y7VLG0 [cytoplasm] + 0.138379 prot_D3YZ23 [cytoplasm] + 0.473259 prot_P57746 [cytoplasm] + 0.228797 prot_Q3U7E0 [cytoplasm] + 0.43886 prot_Q9D593 [cytoplasm] → ADP [cytoplasm] + H+ [lysosome] + Orthophosphate [cytoplasm] | several | - | Atp6v1d and Atp6v1f and Atp6v1h and Atp6v1c2 and Atp6v1b1 and Atp6v1a and Atp6v1e2 and Atp6v1g1 | -
V-Type ATPase, H+ Transporting, Lysosomal | ATP [cytoplasm] + H2O [cytoplasm] + 0.271337 prot_A0A0A6YVU0 [cytoplasm] + 0.136144 prot_A0A0N4SVE1 [cytoplasm] + 0.0597058 prot_A0A2I3BQD9 [cytoplasm] + 0.270236 prot_B0LAC8 [cytoplasm] + 0.138379 prot_D3YZ23 [cytoplasm] + 0.473259 prot_P57746 [cytoplasm] + 0.229364 prot_Q8BMC1 [cytoplasm] + 0.43886 prot_Q9D593 [cytoplasm] → ADP [cytoplasm] + H+ [lysosome] + Orthophosphate [cytoplasm] | several | - | Atp6v1d and Atp6v1h and Atp6v1f and Atp6v1e2 and Atp6v1g3 and Atp6v1a and Atp6v1b2 and Atp6v1c1 | -
V-Type ATPase, H+ Transporting, Lysosomal | ATP [cytoplasm] + H2O [cytoplasm] + 0.00308999 prot_A0A0A0MQI2 [cytoplasm] + 0.0158751 prot_A0A0G2JG81 [cytoplasm] + 0.0196684 prot_A0A494BAP5 [cytoplasm] + 0.0273191 prot_P63082 [cytoplasm] + 0.0696647 prot_Q921S5 [cytoplasm] → ADP [cytoplasm] + H+ [lysosome] + Orthophosphate [cytoplasm] | several | - | Atp6v0b and Atp6v0c and Atp6v0e and Atp6v0d1 and Atp6v0a2 | -
V-Type ATPase, H+ Transporting, Lysosomal | ATP [cytoplasm] + H2O [cytoplasm] + 0.271337 prot_A0A0A6YVU0 [cytoplasm] + 0.136144 prot_A0A0N4SVE1 [cytoplasm] + 0.182904 prot_A0A1Y7VLG0 [cytoplasm] + 0.270236 prot_B0LAC8 [cytoplasm] + 0.138379 prot_D3YZ23 [cytoplasm] + 0.473259 prot_P57746 [cytoplasm] + 0.229364 prot_Q8BMC1 [cytoplasm] + 0.43886 prot_Q9D593 [cytoplasm] → ADP [cytoplasm] + H+ [lysosome] + Orthophosphate [cytoplasm] | several | - | Atp6v1d and Atp6v1h and Atp6v1f and Atp6v1c2 and Atp6v1e2 and Atp6v1g3 and Atp6v1a and Atp6v1b2 | -
V-Type ATPase, H+ Transporting, Lysosomal | ATP [cytoplasm] + H2O [cytoplasm] + 0.851869 prot_A0A0A6YVU0 [cytoplasm] + 0.427427 prot_A0A0N4SVE1 [cytoplasm] + 0.789386 prot_A0A0N4SW07 [cytoplasm] + 1.21676 prot_A0A0U1RNU9 [cytoplasm] + 0.187448 prot_A0A2I3BQD9 [cytoplasm] + 0.434445 prot_D3YZ23 [cytoplasm] + 1.48581 prot_P57746 [cytoplasm] + 0.718314 prot_Q3U7E0 [cytoplasm] → ADP [cytoplasm] + H+ [lysosome] + Orthophosphate [cytoplasm] | several | - | Atp6v1d and Atp6v1f and Atp6v1b1 and Atp6v1g1 and Atp6v1h and Atp6v1e1 and Atp6v1c1 and Atp6v1a | -
V-Type ATPase, H+ Transporting, Lysosomal | ATP [cytoplasm] + H2O [cytoplasm] + 0.851869 prot_A0A0A6YVU0 [cytoplasm] + 0.427427 prot_A0A0N4SVE1 [cytoplasm] + 0.789386 prot_A0A0N4SW07 [cytoplasm] + 1.21676 prot_A0A0U1RNU9 [cytoplasm] + 0.187448 prot_A0A2I3BQD9 [cytoplasm] + 0.434445 prot_D3YZ23 [cytoplasm] + 1.48581 prot_P57746 [cytoplasm] + 0.718314 prot_Q3U7E0 [cytoplasm] → ADP [cytoplasm] + H+ [lysosome] + Orthophosphate [cytoplasm] | several | - | Atp6v1d and Atp6v1h and Atp6v1f and Atp6v1e1 and Atp6v1c1 and Atp6v1b1 and Atp6v1a and Atp6v1g1 | -
V-Type ATPase, H+ Transporting, Lysosomal | ATP [cytoplasm] + H2O [cytoplasm] + 0.271337 prot_A0A0A6YVU0 [cytoplasm] + 0.136144 prot_A0A0N4SVE1 [cytoplasm] + 0.387562 prot_A0A0U1RNU9 [cytoplasm] + 0.0597058 prot_A0A2I3BQD9 [cytoplasm] + 0.18162 prot_B0V2H4 [cytoplasm] + 0.138379 prot_D3YZ23 [cytoplasm] + 0.473259 prot_P57746 [cytoplasm] + 0.43886 prot_Q9D593 [cytoplasm] → ADP [cytoplasm] + H+ [lysosome] + Orthophosphate [cytoplasm] | several | - | Atp6v1d and Atp6v1f and Atp6v1g2 and Atp6v1b1 and Atp6v1a and Atp6v1e2 and Atp6v1h and Atp6v1c1 | -
V-Type ATPase, H+ Transporting, Lysosomal | ATP [cytoplasm] + H2O [cytoplasm] + 0.91529 prot_A0A0A6YVU0 [cytoplasm] + 0.459249 prot_A0A0N4SVE1 [cytoplasm] + 0.848156 prot_A0A0N4SW07 [cytoplasm] + 1.30735 prot_A0A0U1RNU9 [cytoplasm] + 0.616984 prot_A0A1Y7VLG0 [cytoplasm] + 0.46679 prot_D3YZ23 [cytoplasm] + 1.59643 prot_P57746 [cytoplasm] + 0.773706 prot_Q8BMC1 [cytoplasm] → ADP [cytoplasm] + H+ [lysosome] + Orthophosphate [cytoplasm] | several | - | Atp6v1d and Atp6v1f and Atp6v1h and Atp6v1g3 and Atp6v1e1 and Atp6v1c2 and Atp6v1b1 and Atp6v1a | -
V-Type ATPase, H+ Transporting, Lysosomal | ATP [cytoplasm] + H2O [cytoplasm] + 0.851869 prot_A0A0A6YVU0 [cytoplasm] + 0.427427 prot_A0A0N4SVE1 [cytoplasm] + 0.789386 prot_A0A0N4SW07 [cytoplasm] + 1.21676 prot_A0A0U1RNU9 [cytoplasm] + 0.187448 prot_A0A2I3BQD9 [cytoplasm] + 0.434445 prot_D3YZ23 [cytoplasm] + 1.48581 prot_P57746 [cytoplasm] + 0.718314 prot_Q3U7E0 [cytoplasm] → ADP [cytoplasm] + H+ [lysosome] + Orthophosphate [cytoplasm] | several | - | Atp6v1d and Atp6v1f and Atp6v1b1 and Atp6v1g1 and Atp6v1h and Atp6v1e1 and Atp6v1a and Atp6v1c1 | -
V-Type ATPase, H+ Transporting, Lysosomal | ATP [cytoplasm] + H2O [cytoplasm] + 0.851869 prot_A0A0A6YVU0 [cytoplasm] + 0.427427 prot_A0A0N4SVE1 [cytoplasm] + 0.789386 prot_A0A0N4SW07 [cytoplasm] + 0.187448 prot_A0A2I3BQD9 [cytoplasm] + 0.848412 prot_B0LAC8 [cytoplasm] + 0.434445 prot_D3YZ23 [cytoplasm] + 1.48581 prot_P57746 [cytoplasm] + 0.718314 prot_Q3U7E0 [cytoplasm] → ADP [cytoplasm] + H+ [lysosome] + Orthophosphate [cytoplasm] | several | - | Atp6v1d and Atp6v1f and Atp6v1g1 and Atp6v1h and Atp6v1e1 and Atp6v1a and Atp6v1b2 and Atp6v1c1 | -
V-Type ATPase, H+ Transporting, Lysosomal | ATP [cytoplasm] + H2O [cytoplasm] + 0.851869 prot_A0A0A6YVU0 [cytoplasm] + 0.427427 prot_A0A0N4SVE1 [cytoplasm] + 0.789386 prot_A0A0N4SW07 [cytoplasm] + 1.21676 prot_A0A0U1RNU9 [cytoplasm] + 0.574232 prot_A0A1Y7VLG0 [cytoplasm] + 0.434445 prot_D3YZ23 [cytoplasm] + 1.48581 prot_P57746 [cytoplasm] + 0.718314 prot_Q3U7E0 [cytoplasm] → ADP [cytoplasm] + H+ [lysosome] + Orthophosphate [cytoplasm] | several | - | Atp6v1d and Atp6v1f and Atp6v1e1 and Atp6v1c2 and Atp6v1b1 and Atp6v1a and Atp6v1h and Atp6v1g1 | -
V-Type ATPase, H+ Transporting, Lysosomal | ATP [cytoplasm] + H2O [cytoplasm] + 0.271337 prot_A0A0A6YVU0 [cytoplasm] + 0.136144 prot_A0A0N4SVE1 [cytoplasm] + 0.182904 prot_A0A1Y7VLG0 [cytoplasm] + 0.270236 prot_B0LAC8 [cytoplasm] + 0.18162 prot_B0V2H4 [cytoplasm] + 0.138379 prot_D3YZ23 [cytoplasm] + 0.473259 prot_P57746 [cytoplasm] + 0.43886 prot_Q9D593 [cytoplasm] → ADP [cytoplasm] + H+ [lysosome] + Orthophosphate [cytoplasm] | several | - | Atp6v1d and Atp6v1h and Atp6v1f and Atp6v1g2 and Atp6v1c2 and Atp6v1e2 and Atp6v1a and Atp6v1b2 | -
V-Type ATPase, H+ Transporting, Lysosomal | ATP [cytoplasm] + H2O [cytoplasm] + 0.91529 prot_A0A0A6YVU0 [cytoplasm] + 0.459249 prot_A0A0N4SVE1 [cytoplasm] + 0.848156 prot_A0A0N4SW07 [cytoplasm] + 1.30735 prot_A0A0U1RNU9 [cytoplasm] + 0.616984 prot_A0A1Y7VLG0 [cytoplasm] + 0.612651 prot_B0V2H4 [cytoplasm] + 0.46679 prot_D3YZ23 [cytoplasm] + 1.59643 prot_P57746 [cytoplasm] → ADP [cytoplasm] + H+ [lysosome] + Orthophosphate [cytoplasm] | several | - | Atp6v1d and Atp6v1f and Atp6v1e1 and Atp6v1c2 and Atp6v1g2 and Atp6v1b1 and Atp6v1a and Atp6v1h | -

Subsystem: Transport, lysosomal